Achromobacter xylosoxidans EHA_G1407 (cristalzucsd/Achromobacter_xylosoxidans): Cysteine Metabolism
Organism: Achromobacter xylosoxidans
13 reactions and 32 genes.
The model file names no subsystems; reactions are grouped by the subsystem or pathway that their identifiers have in BiGG, VMH, KEGG or MetaCyc, so a group may be only a fragment of its pathway.

- ATP + H2O + Sulfate + GTP → Phosphate + GDP + Diphosphate + Adenosine 5'-phosphosulfate in the cytoplasm. Sulfate adenyltransferase (EC 2.7.7.4), encoded by fig|222.368.peg.4435 and fig|222.368.peg.4436.
- ATP + Adenosine 5'-phosphosulfate → H+ + ADP + 3'-Phosphoadenylyl sulfate in the cytoplasm. Adenylyl-sulfate kinase (EC 2.7.1.25), no gene assigned.
- 3'-Phosphoadenylyl sulfate + Reduced thioredoxin → 2 H+ + Sulfite + Oxidized thioredoxin + Adenosine 3',5'-bisphosphate in the cytoplasm. Phosphoadenylyl-sulfate reductase (thioredoxin) (EC 1.8.4.8), encoded by (fig|222.368.peg.4434 and fig|222.368.peg.5515) or fig|222.368.peg.2146.
- Adenosine 3',5'-bisphosphate + H2O → Phosphate + AMP in the cytoplasm. 3',5'-bisphosphate nucleotidase (EC 3.1.3.7, 3.1.3.97), no gene assigned.
- 5 H+ + Sulfite + 3 NADPH → Hydrogen sulfide + 3 NADP+ + 3 H2O in the cytoplasm. Sulfite reductase (NADPH2) (EC 1.8.1.2), encoded by fig|222.368.peg.3381.
- Hydrogen sulfide + O-Acetyl-L-serine → Acetate + H+ + L-Cysteine in the cytoplasm. Cysteine synthase (EC 2.5.1.47, 2.5.1.65), encoded by fig|222.368.peg.4417.
- L-Cysteine + H2O → Ammonium + Hydrogen sulfide + Pyruvate in the cytoplasm. Cysteine Desulfhydrase (EC 4.4.1.28, 4.4.1.8, 4.4.1.1), encoded by fig|222.368.peg.443 or fig|222.368.peg.3739 or fig|222.368.peg.5072 or fig|222.368.peg.277.
- 2-Oxoglutarate + L-Cysteine → L-Glutamate + Mercaptopyruvate in the cytoplasm. Cysteine transaminase (EC 2.6.1.3, 2.6.1.1), encoded by fig|222.368.peg.5852 or fig|222.368.peg.2850 or fig|222.368.peg.5037 or fig|222.368.peg.3635 or fig|222.368.peg.3734 or fig|222.368.peg.3734 or fig|222.368.peg.3612 or fig|222.368.peg.1012 or fig|222.368.peg.4967 or fig|222.368.peg.4528 or fig|222.368.peg.2755 or fig|222.368.peg.2755 or fig|222.368.peg.3476 or fig|222.368.peg.288.
- Hydrogen cyanide + Mercaptopyruvate → Thiocyanate + H+ + Pyruvate in the cytoplasm. 3-mercaptopyruvate sulfurtransferase (EC 2.8.1.2), encoded by fig|222.368.peg.3887.
- Glutaredoxin (reduced) + 3'-Phosphoadenylyl sulfate → 2 H+ + Sulfite + Adenosine 3',5'-bisphosphate + Glutaredoxin (oxidized) in the cytoplasm. Phosphoadenylyl-sulfate reductase (glutaredoxin) (EC 1.8.4.8), encoded by (fig|222.368.peg.4434 and fig|222.368.peg.3441) or (fig|222.368.peg.3393 and fig|222.368.peg.4434).
- L-Serine + Acetyl-CoA ⇌ O-Acetyl-L-serine + CoA in the cytoplasm. Serine O-acetyltransferase (EC 2.3.1.30), encoded by fig|222.368.peg.1753.
- Cys Gly + H2O → L-Cysteine + Glycine in the cytoplasm. Alanyl aminopeptidase (cys-gly) (EC 3.4.11.2, 3.4.13.18, 3.4.11.23, 3.4.11.1, 3.4.13.-), encoded by fig|222.368.peg.3076 or fig|222.368.peg.3804 or fig|222.368.peg.4082 or fig|222.368.peg.713.
- D-Cysteine + H2O → Ammonium + Hydrogen sulfide + Pyruvate in the cytoplasm. D-cysteine desulfhydrase (EC 4.4.1.15), encoded by fig|222.368.peg.3009.

Genes: fig|222.368.peg.443, fig|222.368.peg.3739, fig|222.368.peg.5072, fig|222.368.peg.277, fig|222.368.peg.4435, fig|222.368.peg.4436, fig|222.368.peg.1753, fig|222.368.peg.4417, fig|222.368.peg.4434, fig|222.368.peg.5515, fig|222.368.peg.2146, fig|222.368.peg.3381, fig|222.368.peg.3887, fig|222.368.peg.3076, fig|222.368.peg.3804, fig|222.368.peg.4082, fig|222.368.peg.713, fig|222.368.peg.3441, fig|222.368.peg.3393, fig|222.368.peg.3009, fig|222.368.peg.5852, fig|222.368.peg.2850, fig|222.368.peg.5037, fig|222.368.peg.3635, fig|222.368.peg.3734, fig|222.368.peg.3612, fig|222.368.peg.1012, fig|222.368.peg.4967, fig|222.368.peg.4528, fig|222.368.peg.2755, fig|222.368.peg.3476, fig|222.368.peg.288